LEUSYN-PWY, BRANCHED-CHAIN-AA-SYN-PWY in Bacillus subtilis subsp. subtilis str. 168
Subsystem of Generated from BioCyc Pathway/Genome Database (Guilouf/Stage_IRISA), a genome-scale metabolic model of Bacillus subtilis subsp. subtilis str. 168. It holds 6 reactions and 6 genes.

1. 2-ISOPROPYLMALATESYN-RXN, EC 2.3.3.13
   3-methyl-2-oxobutanoate + acetyl-CoA + H2O → H+ + (2S)-2-isopropylmalate + CoA  (CCO-CYTOSOL)
   Genes: leuA

2. 3-ISOPROPYLMALISOM-RXN
   (2S)-2-isopropylmalate → 2-isopropylmaleate + H2O  (CCO-CYTOSOL)
   Genes: leuD and leuC

3. 3-Isopropylmalate hydro-lyase
   2-isopropylmaleate + H2O → (2R,3S)-3-isopropylmalate  (CCO-CYTOSOL)
   Genes: leuD and leuC

4. 3-ISOPROPYLMALDEHYDROG-RXN
   (2R,3S)-3-isopropylmalate + NAD+ → (2S)-2-isopropyl-3-oxosuccinate + NADH + H+  (CCO-CYTOSOL)
   Genes: leuB

5. 2-Oxo-4-methyl-3-carboxypentanoate decarboxylation
   H+ + (2S)-2-isopropyl-3-oxosuccinate → 4-methyl-2-oxopentanoate + CO2  (CCO-CYTOSOL)

6. L-Leucine:2-oxoglutarate aminotransferase, EC 2.6.1.6, 2.6.1.42
   L-glutamate + 4-methyl-2-oxopentanoate → L-leucine + 2-oxoglutarate  (CCO-CYTOSOL)
   Genes: (ilvE) or (ilvK)